Cardiolipin Biosynthesis CL(a-13:0/i-21:0/i-13:0/i-16:0) (SMP0048291, PW049197)

Organism: Homo sapiens
Category: Disease

Description:
Cardiolipin (CL) is an important component of the inner mitochondrial membrane where it constitutes about 20% of the total lipid composition. It is essential for the optimal function of numerous enzymes that are involved in mitochondrial energy metabolism. (Wikipedia) Cardiolipin biosynthesis occurs mainly in the mitochondria, but there also exists an alternative synthesis route for CDP-diacylglycerol that takes place in the endoplasmic reticulum. This second route may supplement this pathway. All membrane-localized enzymes are coloured dark green in the image. First, dihydroxyacetone phosphate (or glycerone phosphate) from glycolysis is used by the cytosolic enzyme glycerol-3-phosphate dehydrogenase [NAD(+)] to synthesize sn-glycerol 3-phosphate. Second, the mitochondrial outer membrane enzyme glycerol-3-phosphate acyltransferase esterifies an acyl-group to the sn-1 position of sn-glycerol 3-phosphate to form 1-acyl-sn-glycerol 3-phosphate (lysophosphatidic acid or LPA). Third, the enzyme 1-acyl-sn-glycerol-3-phosphate acyltransferase converts LPA into phosphatidic acid (PA or 1,2-diacyl-sn-glycerol 3-phosphate) by esterifying an acyl-group to the sn-2 position of the glycerol backbone. PA is then transferred to the inner mitochondrial membrane to continue cardiolipin synthesis. Fourth, magnesium-dependent phosphatidate cytidylyltransferase catalyzes the conversion of PA into CDP-diacylglycerol. Fifth, CDP-diacylglycerol--glycerol-3-phosphate 3-phosphatidyltransferase synthesizes phosphatidylglycerophosphate (PGP). Sixth, phosphatidylglycerophosphatase and protein-tyrosine phosphatase dephosphorylates PGP to form phosphatidylglycerol (PG). Last, cardiolipin synthase catalyzes the synthesis of cardiolipin by transferring a phosphatidyl group from a second CDP-diacylglycerol to PG. It requires a divalent metal cation cofactor. Newly synthesized cardiolipins undergo remodeling, a process carried out by the enzyme tafazzin. A mutated tafazzin gene disrupts this post-synthetic remodeling and causes Barth syndrome (BTHS), an X-linked human disease (PMID: 16973164). BTHS patients seem to lack acyl specificity and consequently, many potential cardiolipin species can exist (PMID: 16226238).

Proteins:
Phosphatidate cytidylyltransferase 2 (CDS2, O95674); Cardiolipin synthase (CRLS1, Q9UJA2); CDP-diacylglycerol--glycerol-3-phosphate 3-phosphatidyltransferase, mitochondrial (PGS1, Q32NB8); Glycerol-3-phosphate acyltransferase 1, mitochondrial (GPAM, Q9HCL2); Glycerol-3-phosphate dehydrogenase [NAD(+)], cytoplasmic (GPD1, P21695); Phosphatidylglycerophosphatase and protein-tyrosine phosphatase 1 (PTPMT1, Q8WUK0); 1-acyl-sn-glycerol-3-phosphate acyltransferase epsilon (AGPAT5, Q9NUQ2)

Metabolites:
Anteisotridecanoyl-CoA; CDP-DG(a-13:0/i-21:0); CDP-DG(i-13:0/i-16:0); CL(a-13:0/i-21:0/i-13:0/i-16:0); Coenzyme A; Cytidine monophosphate; Cytidine triphosphate; Dihydroxyacetone phosphate; Glycerol 3-phosphate; Hydrogen Ion; Isoheneicosanoyl-CoA; LPA(a-13:0/0:0); NAD; NADH; PA(a-13:0/i-21:0); PG(a-13:0/i-21:0); PGP(a-13:0/i-21:0); Phosphate; Pyrophosphate; Water

Reactions and transport:
1. NADH + Dihydroxyacetone phosphate + Hydrogen Ion => NAD + Glycerol 3-phosphate; catalyst: Glycerol-3-phosphate dehydrogenase [NAD(+)], cytoplasmic (GPD1)
2. Anteisotridecanoyl-CoA + Glycerol 3-phosphate => Coenzyme A + LPA(a-13:0/0:0); catalyst: Glycerol-3-phosphate acyltransferase 1, mitochondrial (GPAM)
3. Isoheneicosanoyl-CoA + LPA(a-13:0/0:0) => Coenzyme A + PA(a-13:0/i-21:0); catalyst: 1-acyl-sn-glycerol-3-phosphate acyltransferase epsilon (AGPAT5)
4. Cytidine triphosphate + PA(a-13:0/i-21:0) => CDP-DG(a-13:0/i-21:0) + Pyrophosphate; catalyst: Phosphatidate cytidylyltransferase 2 (CDS2); EC 2.7.7.41
5. CDP-DG(a-13:0/i-21:0) + Glycerol 3-phosphate => Cytidine monophosphate + PGP(a-13:0/i-21:0); catalyst: CDP-diacylglycerol--glycerol-3-phosphate 3-phosphatidyltransferase, mitochondrial (PGS1); EC 2.7.8.5
6. PGP(a-13:0/i-21:0) + Water => PG(a-13:0/i-21:0) + Phosphate; catalyst: Phosphatidylglycerophosphatase and protein-tyrosine phosphatase 1 (PTPMT1)
7. PG(a-13:0/i-21:0) + CDP-DG(i-13:0/i-16:0) => Cytidine monophosphate + CL(a-13:0/i-21:0/i-13:0/i-16:0); catalyst: Cardiolipin synthase (CRLS1)

Linked pathways:
Glycolysis via Dihydroxyacetone phosphate

References:
PMID 16678169, PMID 21173190, PMID 22409430, PMID 18238778, PMID 16460752, PMID 24549054, PMID 7772607, PMID 14702039, PMID 17974005